One subsystem of KBase model GCF_000511355.1, a genome-scale metabolic model of Leisingera methylohalidivorans DSM 14336: 3 reactions and 19 genes.
The model file names no subsystems; reactions are grouped by the subsystem or pathway that their identifiers have in BiGG, VMH, KEGG or MetaCyc, so a group may be only a fragment of its pathway.

- ATP + Glycerol <-> ADP + H+ + Glycerol-3-phosphate in the cytosol. ATP:glycerol 3-phosphotransferase (EC 2.7.1.30), encoded by METH_RS18110.
- NAD + Glycerol <-> NADH + H+ + D-Glyceraldehyde in the cytosol. Glycerol:NAD+ oxidoreductase (EC 1.1.1.-, 1.1.1.1, 1.1.1.21), encoded by METH_RS20625 and METH_RS03600 and METH_RS03530 and METH_RS02065.
- H2O + NAD + D-Glyceraldehyde -> NADH + 2 H+ + Glycerate in the cytosol. D-Glyceraldehyde:NAD+ oxidoreductase (EC 1.2.1.3), encoded by METH_RS20555 and METH_RS03620 and METH_RS03535 and METH_RS20790 and METH_RS18150 and METH_RS04350 and METH_RS20665 and METH_RS20810 and METH_RS00135 and METH_RS21340 and METH_RS20635 and METH_RS00090 and METH_RS03725 and METH_RS15005.

Subsystem: Glycerolipid metabolism